A KEGG organism pathway
Organism: Lactococcus lactis subsp. cremoris A76 (Prokaryotes > Bacteria > Bacilli > Lactococcus) (part 1 of 2)
Projected from a reference pathway through KEGG orthologs, so not all of it need apply to this organism.

Reaction sequence 1:
1. Pyruvate <=> (S)-2-Acetolactate. (S)-2-Acetolactate + CO2 <=> 2 Pyruvate (R00226, EC 2.2.1.6). Catalysed by acetolactate synthase I/II/III large subunit: llh_6610, llh_6820; acetolactate synthase I/III small subunit: llh_6605.
2. (S)-2-Acetolactate <=> 3-Hydroxy-3-methyl-2-oxobutanoic acid (R05071, EC 1.1.1.86). Catalysed by ketol-acid reductoisomerase: llh_6600.
3. 3-Hydroxy-3-methyl-2-oxobutanoic acid <=> (R)-2,3-Dihydroxy-3-methylbutanoate. (R)-2,3-Dihydroxy-3-methylbutanoate + NADP+ <=> 3-Hydroxy-3-methyl-2-oxobutanoic acid + NADPH + H+ (R04440, EC 1.1.1.86). Catalysed by ketol-acid reductoisomerase: llh_6600.
  Alternative to steps 2-3: (S)-2-Acetolactate => (R)-2,3-Dihydroxy-3-methylbutanoate. (R)-2,3-Dihydroxy-3-methylbutanoate + NADP+ <=> (S)-2-Acetolactate + NADPH + H+ (R04439, EC 1.1.1.86). Catalysed by ketol-acid reductoisomerase: llh_6600.
4. (R)-2,3-Dihydroxy-3-methylbutanoate <=> 3-Methyl-2-oxobutanoic acid. (R)-2,3-Dihydroxy-3-methylbutanoate <=> 3-Methyl-2-oxobutanoic acid + H2O (R04441, EC 4.2.1.9). Catalysed by dihydroxy-acid dehydratase: llh_6620.
5. 3-Methyl-2-oxobutanoic acid <=> L-Valine. L-Valine + 2-Oxoglutarate <=> 3-Methyl-2-oxobutanoic acid + L-Glutamate (R01214, EC 2.6.1.42). Catalysed by branched-chain amino acid aminotransferase: llh_7130.
6. New starting compound: 2-Oxobutanoate <=> (S)-2-Aceto-2-hydroxybutanoate. Pyruvate + 2-Oxobutanoate <=> (S)-2-Aceto-2-hydroxybutanoate + CO2 (R08648, EC 2.2.1.6). Catalysed by acetolactate synthase I/II/III large subunit: llh_6610, llh_6820; acetolactate synthase I/III small subunit: llh_6605.
7. (S)-2-Aceto-2-hydroxybutanoate <=> (R)-3-Hydroxy-3-methyl-2-oxopentanoate (R05069, EC 1.1.1.86). Catalysed by ketol-acid reductoisomerase: llh_6600.
8. (R)-3-Hydroxy-3-methyl-2-oxopentanoate <=> (R)-2,3-Dihydroxy-3-methylpentanoate. (R)-2,3-Dihydroxy-3-methylpentanoate + NADP+ <=> (R)-3-Hydroxy-3-methyl-2-oxopentanoate + NADPH + H+ (R05068, EC 1.1.1.86). Catalysed by ketol-acid reductoisomerase: llh_6600.
9. (R)-2,3-Dihydroxy-3-methylpentanoate <=> (S)-3-Methyl-2-oxopentanoic acid. (R)-2,3-Dihydroxy-3-methylpentanoate <=> (S)-3-Methyl-2-oxopentanoic acid + H2O (R05070, EC 4.2.1.9). Catalysed by dihydroxy-acid dehydratase: llh_6620.
10. (S)-3-Methyl-2-oxopentanoic acid <=> L-Isoleucine. L-Isoleucine + 2-Oxoglutarate <=> (S)-3-Methyl-2-oxopentanoic acid + L-Glutamate (R02199, EC 2.6.1.42). Catalysed by branched-chain amino acid aminotransferase: llh_7130.

Reaction sequence 2:
1. GTP <=> 2,5-Diamino-6-(5-phospho-D-ribosylamino)pyrimidin-4(3H)-one. GTP + 4 H2O <=> Formate + 2,5-Diamino-6-(5-phospho-D-ribosylamino)pyrimidin-4(3H)-one + 2 Orthophosphate (R00425, EC 3.5.4.25). Catalysed by 3,4-dihydroxy 2-butanone 4-phosphate synthase / GTP cyclohydrolase II: llh_7615.
2. 2,5-Diamino-6-(5-phospho-D-ribosylamino)pyrimidin-4(3H)-one <=> 5-Amino-6-(5'-phosphoribosylamino)uracil. 2,5-Diamino-6-(5-phospho-D-ribosylamino)pyrimidin-4(3H)-one + H2O <=> 5-Amino-6-(5'-phosphoribosylamino)uracil + Ammonia (R03459, EC 3.5.4.26). Catalysed by diaminohydroxyphosphoribosylaminopyrimidine deaminase / 5-amino-6-(5-phosphoribosylamino)uracil reductase: llh_7625.
3. 5-Amino-6-(5'-phosphoribosylamino)uracil <=> 5-Amino-6-(5'-phospho-D-ribitylamino)uracil. 5-Amino-6-(5'-phospho-D-ribitylamino)uracil + NADP+ <=> 5-Amino-6-(5'-phosphoribosylamino)uracil + NADPH + H+ (R03458, EC 1.1.1.193). Catalysed by diaminohydroxyphosphoribosylaminopyrimidine deaminase / 5-amino-6-(5-phosphoribosylamino)uracil reductase: llh_7625.
4. 5-Amino-6-(5'-phospho-D-ribitylamino)uracil <=> 5-Amino-6-(1-D-ribitylamino)uracil. 5-Amino-6-(5'-phospho-D-ribitylamino)uracil + H2O <=> 5-Amino-6-(1-D-ribitylamino)uracil + Orthophosphate (R07280, EC 3.1.3.104). Catalysed by 5-amino-6-(5-phospho-D-ribitylamino)uracil phosphatase: llh_3795.
5. New starting compound: D-Ribulose 5-phosphate <=> L-3,4-Dihydroxybutan-2-one 4-phosphate. D-Ribulose 5-phosphate <=> L-3,4-Dihydroxybutan-2-one 4-phosphate + Formate (R07281, EC 4.1.99.12). Catalysed by 3,4-dihydroxy 2-butanone 4-phosphate synthase / GTP cyclohydrolase II: llh_7615.
6. 5-Amino-6-(1-D-ribitylamino)uracil + L-3,4-Dihydroxybutan-2-one 4-phosphate <=> 6,7-Dimethyl-8-(D-ribityl)lumazine. 5-Amino-6-(1-D-ribitylamino)uracil + L-3,4-Dihydroxybutan-2-one 4-phosphate <=> 6,7-Dimethyl-8-(D-ribityl)lumazine + 2 H2O + Orthophosphate (R04457, EC 2.5.1.78). Catalysed by 6,7-dimethyl-8-ribityllumazine synthase: llh_7610.
7. 6,7-Dimethyl-8-(D-ribityl)lumazine <=> Riboflavin. 2 6,7-Dimethyl-8-(D-ribityl)lumazine <=> Riboflavin + 5-Amino-6-(1-D-ribitylamino)uracil (R00066, EC 2.5.1.9). Catalysed by riboflavin synthase: llh_7620.
8. Riboflavin <=> FMN. ATP + Riboflavin <=> ADP + FMN (R00549, EC 2.7.1.26). Catalysed by riboflavin kinase / FMN adenylyltransferase: llh_6225.
9. FMN <=> FAD. ATP + FMN <=> Diphosphate + FAD (R00161, EC 2.7.7.2). Catalysed by riboflavin kinase / FMN adenylyltransferase: llh_6225.

Reaction sequence 3:
1. Chorismate <=> Isochorismate (R01717, EC 5.4.4.2). Catalysed by menaquinone-specific isochorismate synthase: llh_9205.
2. Isochorismate <=> 2-Succinyl-5-enolpyruvyl-6-hydroxy-3-cyclohexene-1-carboxylate. Isochorismate + 2-Oxoglutarate <=> 2-Succinyl-5-enolpyruvyl-6-hydroxy-3-cyclohexene-1-carboxylate + CO2 (R08165, EC 2.2.1.9). Catalysed by 2-succinyl-5-enolpyruvyl-6-hydroxy-3-cyclohexene-1-carboxylate synthase: llh_9210.
3. 2-Succinyl-5-enolpyruvyl-6-hydroxy-3-cyclohexene-1-carboxylate <=> (1R,6R)-6-Hydroxy-2-succinylcyclohexa-2,4-diene-1-carboxylate. 2-Succinyl-5-enolpyruvyl-6-hydroxy-3-cyclohexene-1-carboxylate <=> (1R,6R)-6-Hydroxy-2-succinylcyclohexa-2,4-diene-1-carboxylate + Pyruvate (R08166, EC 4.2.99.20). Catalysed by 2-succinyl-6-hydroxy-2,4-cyclohexadiene-1-carboxylate synthase: llh_9215.
4. (1R,6R)-6-Hydroxy-2-succinylcyclohexa-2,4-diene-1-carboxylate <=> 2-Succinylbenzoate. 2-Succinylbenzoate + H2O <=> (1R,6R)-6-Hydroxy-2-succinylcyclohexa-2,4-diene-1-carboxylate (R04031, EC 4.2.1.113). Catalysed by o-succinylbenzoate synthase: llh_9235.
5. 2-Succinylbenzoate <=> 2-Succinylbenzoyl-CoA. ATP + 2-Succinylbenzoate + CoA <=> AMP + Diphosphate + 2-Succinylbenzoyl-CoA (R04030, EC 6.2.1.26). Catalysed by o-succinylbenzoate---CoA ligase: llh_9230.
6. 2-Succinylbenzoyl-CoA <=> 1,4-Dihydroxy-2-naphthoyl-CoA. 2-Succinylbenzoyl-CoA <=> 1,4-Dihydroxy-2-naphthoyl-CoA + H2O (R07263, EC 4.1.3.36). Catalysed by naphthoate synthase: llh_9220.
7. 1,4-Dihydroxy-2-naphthoyl-CoA <=> 1,4-Dihydroxy-2-naphthoate. 1,4-Dihydroxy-2-naphthoyl-CoA + H2O <=> 1,4-Dihydroxy-2-naphthoate + CoA (R07262, EC 3.1.2.28). Catalysed by 1,4-dihydroxy-2-naphthoyl-CoA hydrolase: llh_9245.
8. 1,4-Dihydroxy-2-naphthoate + all-trans-Polyprenyl diphosphate <=> Demethylmenaquinol. all-trans-Polyprenyl diphosphate + 1,4-Dihydroxy-2-naphthoate <=> Demethylmenaquinol + Diphosphate + CO2 (R10757, EC 2.5.1.74). Catalysed by 1,4-dihydroxy-2-naphthoate polyprenyltransferase: llh_1150.
9. Demethylmenaquinol <=> Menaquinol. Demethylmenaquinol + S-Adenosyl-L-methionine <=> Menaquinol + S-Adenosyl-L-homocysteine (R09736, EC 2.1.1.163). Catalysed by demethylmenaquinone methyltransferase / 2-methoxy-6-polyprenyl-1,4-benzoquinol methylase: llh_4090.

Reaction sequence 4:
1. Chorismate <=> Anthranilate. Chorismate + Ammonia <=> Anthranilate + Pyruvate + H2O (R00985, EC 4.1.3.27). Catalysed by anthranilate synthase component I: llh_5455; anthranilate synthase component II: llh_5460. Alternatively: Chorismate + L-Glutamine <=> Anthranilate + Pyruvate + L-Glutamate (R00986, EC 4.1.3.27). Catalysed by anthranilate synthase component I: llh_5455; anthranilate synthase component II: llh_5460.
2. Anthranilate <=> N-(5-Phospho-D-ribosyl)anthranilate. N-(5-Phospho-D-ribosyl)anthranilate + Diphosphate <=> Anthranilate + 5-Phospho-alpha-D-ribose 1-diphosphate (R01073, EC 2.4.2.18). Catalysed by anthranilate phosphoribosyltransferase: llh_5465.
3. N-(5-Phospho-D-ribosyl)anthranilate <=> 1-(2-Carboxyphenylamino)-1-deoxy-D-ribulose 5-phosphate (R03509, EC 5.3.1.24). Catalysed by phosphoribosylanthranilate isomerase: llh_5495.
4. 1-(2-Carboxyphenylamino)-1-deoxy-D-ribulose 5-phosphate <=> Indoleglycerol phosphate. 1-(2-Carboxyphenylamino)-1-deoxy-D-ribulose 5-phosphate <=> Indoleglycerol phosphate + CO2 + H2O (R03508, EC 4.1.1.48). Catalysed by indole-3-glycerol phosphate synthase: llh_5490.
5. Indoleglycerol phosphate <=> L-Tryptophan. L-Serine + Indoleglycerol phosphate <=> L-Tryptophan + D-Glyceraldehyde 3-phosphate + H2O (R02722, EC 4.2.1.20). Catalysed by tryptophan synthase alpha chain: llh_5510; tryptophan synthase beta chain: llh_5505.

Reaction sequence 5:
1. L-Aspartate <=> 4-Phospho-L-aspartate. ATP + L-Aspartate <=> ADP + 4-Phospho-L-aspartate (R00480, EC 2.7.2.4). Catalysed by aspartate kinase: llh_9155.
2. 4-Phospho-L-aspartate <=> L-Aspartate 4-semialdehyde. L-Aspartate 4-semialdehyde + Orthophosphate + NADP+ <=> 4-Phospho-L-aspartate + NADPH + H+ (R02291, EC 1.2.1.11). Catalysed by aspartate-semialdehyde dehydrogenase: llh_4385.
3. L-Aspartate 4-semialdehyde <=> L-Homoserine. L-Homoserine + NAD+ <=> L-Aspartate 4-semialdehyde + NADH + H+ (R01773, EC 1.1.1.3). Catalysed by homoserine dehydrogenase: llh_6435. Alternatively: L-Homoserine + NADP+ <=> L-Aspartate 4-semialdehyde + NADPH + H+ (R01775, EC 1.1.1.3). Catalysed by homoserine dehydrogenase: llh_6435.
4. L-Homoserine <=> O-Phospho-L-homoserine. ATP + L-Homoserine <=> ADP + O-Phospho-L-homoserine (R01771, EC 2.7.1.39). Catalysed by homoserine kinase: llh_6440.
5. O-Phospho-L-homoserine <=> L-Threonine. O-Phospho-L-homoserine + H2O <=> L-Threonine + Orthophosphate (R01466, EC 4.2.3.1). Catalysed by threonine synthase: llh_12220.

Reaction sequence 6:
1. 3-Methyl-2-oxobutanoic acid + Acetyl-CoA <=> alpha-Isopropylmalate. alpha-Isopropylmalate + CoA <=> Acetyl-CoA + 3-Methyl-2-oxobutanoic acid + H2O (R01213, EC 2.3.3.13). Catalysed by 2-isopropylmalate synthase: llh_6670.
2. alpha-Isopropylmalate <=> (2R,3S)-3-Isopropylmalate. alpha-Isopropylmalate <=> 2-Isopropylmaleate + H2O (R03968, EC 4.2.1.33). Catalysed by 3-isopropylmalate/(R)-2-methylmalate dehydratase large subunit: llh_6640; 3-isopropylmalate/(R)-2-methylmalate dehydratase small subunit: llh_6630. Then: (2R,3S)-3-Isopropylmalate <=> 2-Isopropylmaleate + H2O (R04001, EC 4.2.1.33). Catalysed by 3-isopropylmalate/(R)-2-methylmalate dehydratase large subunit: llh_6640; 3-isopropylmalate/(R)-2-methylmalate dehydratase small subunit: llh_6630.
3. (2R,3S)-3-Isopropylmalate => 4-Methyl-2-oxopentanoate. (2R,3S)-3-Isopropylmalate + NAD+ <=> (2S)-2-Isopropyl-3-oxosuccinate + NADH + H+ (R04426, EC 1.1.1.85). Catalysed by 3-isopropylmalate dehydrogenase: llh_6655. Then: 4-Methyl-2-oxopentanoate + CO2 <=> (2S)-2-Isopropyl-3-oxosuccinate (R01652). Non-enzymatic.

Reaction sequence 7:
1. D-Glucose 1-phosphate <=> dTDP-glucose. dTTP + D-Glucose 1-phosphate <=> Diphosphate + dTDP-glucose (R02328, EC 2.7.7.24). Catalysed by glucose-1-phosphate thymidylyltransferase: llh_1195.
2. dTDP-glucose <=> dTDP-4-oxo-6-deoxy-D-glucose. dTDP-glucose <=> dTDP-4-oxo-6-deoxy-D-glucose + H2O (R06513, EC 4.2.1.46). Catalysed by dTDP-glucose 4,6-dehydratase: llh_1215.
3. dTDP-4-oxo-6-deoxy-D-glucose <=> dTDP-4-dehydro-beta-L-rhamnose (R06514, EC 5.1.3.13). Catalysed by dTDP-4-dehydrorhamnose 3,5-epimerase: llh_1205.
4. dTDP-4-dehydro-beta-L-rhamnose <=> dTDP-L-rhamnose. dTDP-L-rhamnose + NADP+ <=> dTDP-4-dehydro-beta-L-rhamnose + NADPH + H+ (R02777, EC 1.1.1.133). Catalysed by dTDP-4-dehydrorhamnose reductase: llh_1235.

Reaction sequence 8:
1. Dimethylallyl diphosphate + Isopentenyl diphosphate <=> Geranyl diphosphate. Dimethylallyl diphosphate + Isopentenyl diphosphate <=> Diphosphate + Geranyl diphosphate (R01658, EC 2.5.1.1). Catalysed by geranylgeranyl diphosphate synthase, type II: llh_8410.
2. Geranyl diphosphate + Isopentenyl diphosphate <=> trans,trans-Farnesyl diphosphate. Geranyl diphosphate + Isopentenyl diphosphate <=> Diphosphate + trans,trans-Farnesyl diphosphate (R02003, EC 2.5.1.10). Catalysed by geranylgeranyl diphosphate synthase, type II: llh_8410.
3. trans,trans-Farnesyl diphosphate + Isopentenyl diphosphate <=> Geranylgeranyl diphosphate. trans,trans-Farnesyl diphosphate + Isopentenyl diphosphate <=> Diphosphate + Geranylgeranyl diphosphate (R02061, EC 2.5.1.29). Catalysed by geranylgeranyl diphosphate synthase, type II: llh_8410.

Reaction sequence 9:
1. L-Serine <=> O-Acetyl-L-serine. L-Serine + Acetyl-CoA <=> O-Acetyl-L-serine + CoA (R00586, EC 2.3.1.30). Catalysed by serine O-acetyltransferase: llh_2820.
2. O-Acetyl-L-serine + Hydrogen sulfide <=> L-Cysteine. O-Acetyl-L-serine + Hydrogen sulfide <=> L-Cysteine + Acetate (R00897, EC 2.5.1.47). Catalysed by cysteine synthase: llh_10335, llh_8900.

Reaction sequence 10:
1. 5-Phospho-alpha-D-ribose 1-diphosphate <=> 1-(5-Phospho-D-ribosyl)-ATP. 1-(5-Phospho-D-ribosyl)-ATP + Diphosphate <=> ATP + 5-Phospho-alpha-D-ribose 1-diphosphate (R01071, EC 2.4.2.17). Catalysed by ATP phosphoribosyltransferase regulatory subunit: llh_6745.
2. 1-(5-Phospho-D-ribosyl)-ATP <=> Phosphoribosyl-AMP. 1-(5-Phospho-D-ribosyl)-ATP + H2O <=> Phosphoribosyl-AMP + Diphosphate (R04035, EC 3.6.1.31). Catalysed by phosphoribosyl-AMP cyclohydrolase / phosphoribosyl-ATP pyrophosphohydrolase: llh_6690.
3. Phosphoribosyl-AMP <=> 5-(5-Phospho-D-ribosylaminoformimino)-1-(5-phosphoribosyl)-imidazole-4-carboxamide. Phosphoribosyl-AMP + H2O <=> 5-(5-Phospho-D-ribosylaminoformimino)-1-(5-phosphoribosyl)-imidazole-4-carboxamide (R04037, EC 3.5.4.19). Catalysed by phosphoribosyl-AMP cyclohydrolase / phosphoribosyl-ATP pyrophosphohydrolase: llh_6690.
4. 5-(5-Phospho-D-ribosylaminoformimino)-1-(5-phosphoribosyl)-imidazole-4-carboxamide <=> N-(5'-Phospho-D-1'-ribulosylformimino)-5-amino-1-(5''-phospho-D-ribosyl)-4-imidazolecarboxamide (R04640, EC 5.3.1.16). Catalysed by phosphoribosylformimino-5-aminoimidazole carboxamide ribotide isomerase: llh_6700.
5. N-(5'-Phospho-D-1'-ribulosylformimino)-5-amino-1-(5''-phospho-D-ribosyl)-4-imidazolecarboxamide <=> D-erythro-1-(Imidazol-4-yl)glycerol 3-phosphate. N-(5'-Phospho-D-1'-ribulosylformimino)-5-amino-1-(5''-phospho-D-ribosyl)-4-imidazolecarboxamide + L-Glutamine <=> D-erythro-1-(Imidazol-4-yl)glycerol 3-phosphate + 1-(5'-Phosphoribosyl)-5-amino-4-imidazolecarboxamide + L-Glutamate (R04558, EC 4.3.2.10). Catalysed by imidazole glycerol-phosphate synthase subunit HisF: llh_6695; imidazole glycerol-phosphate synthase subunit HisH: llh_6705.
6. D-erythro-1-(Imidazol-4-yl)glycerol 3-phosphate <=> 3-(Imidazol-4-yl)-2-oxopropyl phosphate. D-erythro-1-(Imidazol-4-yl)glycerol 3-phosphate <=> 3-(Imidazol-4-yl)-2-oxopropyl phosphate + H2O (R03457, EC 4.2.1.19). Catalysed by imidazoleglycerol-phosphate dehydratase: llh_6715.
7. 3-(Imidazol-4-yl)-2-oxopropyl phosphate <=> L-Histidinol phosphate. L-Histidinol phosphate + 2-Oxoglutarate <=> 3-(Imidazol-4-yl)-2-oxopropyl phosphate + L-Glutamate (R03243, EC 2.6.1.9). Catalysed by histidinol-phosphate aminotransferase: llh_6750.
8. L-Histidinol phosphate <=> L-Histidinol. L-Histidinol phosphate + H2O <=> L-Histidinol + Orthophosphate (R03013, EC 3.1.3.15). Catalysed by histidinol-phosphatase (PHP family): llh_6685.
9. L-Histidinol <=> L-Histidinal. L-Histidinol + NAD+ <=> L-Histidinal + NADH + H+ (R03012, EC 1.1.1.23). Catalysed by histidinol dehydrogenase: llh_6725.
10. L-Histidinal <=> L-Histidine. L-Histidinal + H2O + NAD+ <=> L-Histidine + NADH + H+ (R01163, EC 1.1.1.23). Catalysed by histidinol dehydrogenase: llh_6725.

Reaction sequence 11 (genes listed for only part of it):
1. L-Aspartate <=> 4-Phospho-L-aspartate. Reaction R00480 (llh_9155), as in step 1 of reaction sequence 5.
2. 4-Phospho-L-aspartate <=> L-Aspartate 4-semialdehyde. Reaction R02291 (llh_4385), as in step 2 of reaction sequence 5.
3. L-Aspartate 4-semialdehyde <=> (2S,4S)-4-Hydroxy-2,3,4,5-tetrahydrodipicolinate. L-Aspartate 4-semialdehyde + Pyruvate <=> (2S,4S)-4-Hydroxy-2,3,4,5-tetrahydrodipicolinate + H2O (R10147, EC 4.3.3.7). Catalysed by 4-hydroxy-tetrahydrodipicolinate synthase: llh_4395.
4. (2S,4S)-4-Hydroxy-2,3,4,5-tetrahydrodipicolinate <=> 2,3,4,5-Tetrahydrodipicolinate. 2,3,4,5-Tetrahydrodipicolinate + NAD+ + H2O <=> (2S,4S)-4-Hydroxy-2,3,4,5-tetrahydrodipicolinate + NADH + H+ (R04198, EC 1.17.1.8). Catalysed by 4-hydroxy-tetrahydrodipicolinate reductase: llh_4725. Alternatively: 2,3,4,5-Tetrahydrodipicolinate + NADP+ + H2O <=> (2S,4S)-4-Hydroxy-2,3,4,5-tetrahydrodipicolinate + NADPH + H+ (R04199, EC 1.17.1.8). Catalysed by 4-hydroxy-tetrahydrodipicolinate reductase: llh_4725.
5. 2,3,4,5-Tetrahydrodipicolinate <=> LL-2,6-Diaminoheptanedioate. Reaction R07613. No gene is listed for this step.
6. LL-2,6-Diaminoheptanedioate <=> meso-2,6-Diaminoheptanedioate. Reaction R02735. No gene is listed for this step.
7. meso-2,6-Diaminoheptanedioate <=> L-Lysine. meso-2,6-Diaminoheptanedioate <=> L-Lysine + CO2 (R00451, EC 4.1.1.20). Catalysed by diaminopimelate decarboxylase: llh_7105.

Reaction sequence 12 (genes listed for only part of it):
1. Phosphoenolpyruvate + D-Erythrose 4-phosphate <=> 2-Dehydro-3-deoxy-D-arabino-heptonate 7-phosphate. Phosphoenolpyruvate + D-Erythrose 4-phosphate + H2O <=> 2-Dehydro-3-deoxy-D-arabino-heptonate 7-phosphate + Orthophosphate (R01826, EC 2.5.1.54). Catalysed by 3-deoxy-7-phosphoheptulonate synthase: llh_0735.
2. 2-Dehydro-3-deoxy-D-arabino-heptonate 7-phosphate <=> 3-Dehydroquinate. 2-Dehydro-3-deoxy-D-arabino-heptonate 7-phosphate <=> 3-Dehydroquinate + Orthophosphate (R03083, EC 4.2.3.4). Catalysed by 3-dehydroquinate synthase: llh_13680, llh_3660.
3. 3-Dehydroquinate <=> 3-Dehydroshikimate. 3-Dehydroquinate <=> 3-Dehydroshikimate + H2O (R03084, EC 4.2.1.10). Catalysed by 3-dehydroquinate dehydratase I: llh_4230.
4. 3-Dehydroshikimate <=> Shikimate. Reaction R02413. No gene is listed for this step.
5. Shikimate <=> Shikimate 3-phosphate. ATP + Shikimate <=> ADP + Shikimate 3-phosphate (R02412, EC 2.7.1.71). Catalysed by shikimate kinase: llh_3735.
6. Shikimate 3-phosphate <=> 5-O-(1-Carboxyvinyl)-3-phosphoshikimate. Phosphoenolpyruvate + Shikimate 3-phosphate <=> Orthophosphate + 5-O-(1-Carboxyvinyl)-3-phosphoshikimate (R03460, EC 2.5.1.19). Catalysed by 3-phosphoshikimate 1-carboxyvinyltransferase: llh_3730.
7. 5-O-(1-Carboxyvinyl)-3-phosphoshikimate <=> Chorismate. 5-O-(1-Carboxyvinyl)-3-phosphoshikimate <=> Chorismate + Orthophosphate (R01714, EC 4.2.3.5). Catalysed by chorismate synthase: llh_3680.

Reaction sequence 13 (genes listed for only part of it):
1. Acetyl-CoA <=> Acetoacetyl-CoA. 2 Acetyl-CoA <=> CoA + Acetoacetyl-CoA (R00238, EC 2.3.1.9). Catalysed by acetyl-CoA C-acetyltransferase: llh_4675.
2. Acetoacetyl-CoA + Acetyl-CoA <=> (S)-3-Hydroxy-3-methylglutaryl-CoA. (S)-3-Hydroxy-3-methylglutaryl-CoA + CoA <=> Acetyl-CoA + H2O + Acetoacetyl-CoA (R01978, EC 2.3.3.10). Catalysed by hydroxymethylglutaryl-CoA synthase: llh_4670.
3. (S)-3-Hydroxy-3-methylglutaryl-CoA <=> (R)-Mevalonate. Reaction R02082. No gene is listed for this step.
4. (R)-Mevalonate <=> (R)-5-Phosphomevalonate. ATP + (R)-Mevalonate <=> ADP + (R)-5-Phosphomevalonate (R02245, EC 2.7.1.36). Catalysed by mevalonate kinase: llh_2370.
5. (R)-5-Phosphomevalonate <=> (R)-5-Diphosphomevalonate. ATP + (R)-5-Phosphomevalonate <=> ADP + (R)-5-Diphosphomevalonate (R03245, EC 2.7.4.2). Catalysed by phosphomevalonate kinase: llh_2380.
6. (R)-5-Diphosphomevalonate <=> Isopentenyl diphosphate. ATP + (R)-5-Diphosphomevalonate <=> ADP + Orthophosphate + Isopentenyl diphosphate + CO2 (R01121, EC 4.1.1.33). Catalysed by diphosphomevalonate decarboxylase: llh_2375.
7. Isopentenyl diphosphate <=> Dimethylallyl diphosphate (R01123, EC 5.3.3.2). Catalysed by isopentenyl-diphosphate Delta-isomerase: llh_2390.

Reaction sequence 14 (genes listed for only part of it):
1. Ammonia <=> L-Glutamine. ATP + L-Glutamate + Ammonia <=> ADP + Orthophosphate + L-Glutamine (R00253, EC 6.3.1.2). Catalysed by glutamine synthetase: llh_12860.
2. L-Glutamine <=> Carbamoyl phosphate. 2 ATP + L-Glutamine + HCO3- + H2O <=> 2 ADP + Orthophosphate + L-Glutamate + Carbamoyl phosphate (R00575, EC 6.3.5.5). Catalysed by carbamoyl-phosphate synthase large subunit: llh_7565; carbamoyl-phosphate synthase small subunit: llh_4495.
3. Carbamoyl phosphate <=> L-Citrulline. Carbamoyl phosphate + L-Ornithine <=> Orthophosphate + L-Citrulline (R01398, EC 2.1.3.3). Catalysed by ornithine carbamoyltransferase: llh_11750, llh_8765.
4. L-Citrulline <=> N-(L-Arginino)succinate. ATP + L-Citrulline + L-Aspartate <=> AMP + Diphosphate + N-(L-Arginino)succinate (R01954, EC 6.3.4.5). Catalysed by argininosuccinate synthase: llh_0805.
5. N-(L-Arginino)succinate <=> L-Arginine. N-(L-Arginino)succinate <=> Fumarate + L-Arginine (R01086, EC 4.3.2.1). Catalysed by argininosuccinate lyase: llh_0810.
6. L-Arginine <=> CO2 + Ammonia. Reaction R13308. No gene is listed for this step.

Reaction sequence 15:
1. Chorismate <=> Prephenate (R01715, EC 5.4.99.5). Catalysed by chorismate mutase: llh_12735.
2. Prephenate <=> Phenylpyruvate. Prephenate <=> Phenylpyruvate + H2O + CO2 (R01373, EC 4.2.1.51). Catalysed by prephenate dehydratase: llh_3740.
3. Phenylpyruvate <=> L-Phenylalanine. L-Phenylalanine + 2-Oxoglutarate <=> Phenylpyruvate + L-Glutamate (R00694, EC 2.6.1.9). Catalysed by histidinol-phosphate aminotransferase: llh_6750.

Reaction sequence 16 (genes listed for only part of it):
1. D-Glucose 1-phosphate <=> ADP-glucose. ATP + D-Glucose 1-phosphate <=> Diphosphate + ADP-glucose (R00948, EC 2.7.7.27). Catalysed by glucose-1-phosphate adenylyltransferase: llh_9470, llh_9475.
2. ADP-glucose <=> Amylose. ADP-glucose + Amylose <=> ADP + Amylose (R02421, EC 2.4.1.21). Catalysed by starch synthase: llh_9460.
3. Amylose <=> Starch (R02110, EC 2.4.1.18). Catalysed by 1,4-alpha-glucan branching enzyme: llh_0905.
4. Starch <=> Maltodextrin. Reaction R11261. No gene is listed for this step.
5. Maltodextrin <=> 1-alpha-D-[(1->4)-alpha-D-Glucosyl](n-1)-alpha-D-glucopyranoside. Reaction R01824. No gene is listed for this step.
6. 1-alpha-D-[(1->4)-alpha-D-Glucosyl](n-1)-alpha-D-glucopyranoside <=> alpha,alpha-Trehalose. Reaction R11256. No gene is listed for this step.

Further reactions:
  (S)-3-Hydroxy-3-methylglutaryl-CoA <=> (R)-Mevalonate. (R)-Mevalonate + CoA + 2 NAD+ <=> (S)-3-Hydroxy-3-methylglutaryl-CoA + 2 NADH + 2 H+ (R02081, EC 1.1.1.88). Catalysed by hydroxymethylglutaryl-CoA reductase: llh_4680.
  Protoporphyrin <=> Heme. Protoporphyrin + Fe2+ <=> Heme + 2 H+ (R00310, EC 4.98.1.1). Catalysed by protoporphyrin/coproporphyrin ferrochelatase: llh_4695.
  Glycine <=> L-Serine. 5,10-Methylenetetrahydrofolate + Glycine + H2O <=> Tetrahydrofolate + L-Serine (R00945, EC 2.1.2.1). Catalysed by glycine hydroxymethyltransferase: llh_10030.
  Glycine <=> Ammonia. Glycine + Tetrahydrofolate + NAD+ <=> 5,10-Methylenetetrahydrofolate + Ammonia + CO2 + NADH + H+ (R01221, EC 1.4.1.27). Catalysed by dihydrolipoyl dehydrogenase: llh_0195.
  2-Methoxy-6-all-trans-polyprenyl-1,4-benzoquinol <=> 5-Methoxy-2-methyl-3-(all-trans-polyprenyl)benzene-1,4-diol. S-Adenosyl-L-methionine + 2-Methoxy-6-all-trans-polyprenyl-1,4-benzoquinol <=> S-Adenosyl-L-homocysteine + 5-Methoxy-2-methyl-3-(all-trans-polyprenyl)benzene-1,4-diol (R09737, EC 2.1.1.201). Catalysed by demethylmenaquinone methyltransferase / 2-methoxy-6-polyprenyl-1,4-benzoquinol methylase: llh_4090.
  D-Fructose 6-phosphate <=> D-Mannose 6-phosphate. D-Mannose 6-phosphate <=> D-Fructose 6-phosphate (R00772, EC 5.3.1.8). Catalysed by mannose-6-phosphate isomerase: llh_8970.
  D-Glyceraldehyde 3-phosphate + Pyruvate <=> 1-Deoxy-D-xylulose 5-phosphate. Pyruvate + D-Glyceraldehyde 3-phosphate <=> 1-Deoxy-D-xylulose 5-phosphate + CO2 (R05636, EC 2.2.1.7). Catalysed by 1-deoxy-D-xylulose-5-phosphate synthase: llh_4070, llh_5360.
  Anthraniloyl-CoA <=> 2-Methylquinolin-4-ol. Anthraniloyl-CoA + 2 Malonyl-CoA <=> 2-Methylquinolin-4-ol + 3 CO2 + 3 CoA (R12049, EC 2.3.1.-). Catalysed by acyl carrier protein: llh_8950.
  Indoleglycerol phosphate <=> Indole. Indoleglycerol phosphate <=> Indole + D-Glyceraldehyde 3-phosphate (R02340, EC 4.2.1.20). Catalysed by tryptophan synthase alpha chain: llh_5510; tryptophan synthase beta chain: llh_5505.
  L-Methionine <=> S-Adenosyl-L-methionine. Orthophosphate + Diphosphate + S-Adenosyl-L-methionine <=> ATP + L-Methionine + H2O (R00177, EC 2.5.1.6). Catalysed by S-adenosylmethionine synthetase: llh_10955.
  Acetyl-CoA + Oxaloacetate <=> Citrate. Citrate + CoA <=> Acetyl-CoA + H2O + Oxaloacetate (R00351, EC 2.3.3.1, 2.3.3.5). Catalysed by citrate synthase: llh_9625.
  Citrate <=> cis-Aconitate. Citrate <=> cis-Aconitate + H2O (R01325, EC 4.2.1.3). Catalysed by aconitate hydratase: llh_9620.
  cis-Aconitate <=> Isocitrate. Isocitrate <=> cis-Aconitate + H2O (R01900, EC 4.2.1.3). Catalysed by aconitate hydratase: llh_9620.
  2-Dehydropantoate <=> (R)-Pantoate. (R)-Pantoate + NADP+ <=> 2-Dehydropantoate + NADPH + H+ (R02472, EC 1.1.1.169). Catalysed by 2-dehydropantoate 2-reductase: llh_7260.
  L-Aspartate <=> beta-Alanine. L-Aspartate <=> beta-Alanine + CO2 (R00489, EC 4.1.1.15). Catalysed by glutamate decarboxylase: llh_7145.
  L-Arogenate <=> L-Phenylalanine. L-Arogenate <=> L-Phenylalanine + H2O + CO2 (R00691, EC 4.2.1.51). Catalysed by prephenate dehydratase: llh_3740.
  trans,trans-Farnesyl diphosphate <=> di-trans,poly-cis-Undecaprenyl diphosphate. trans,trans-Farnesyl diphosphate + 8 Isopentenyl diphosphate <=> di-trans,poly-cis-Undecaprenyl diphosphate + 8 Diphosphate (R06447, EC 2.5.1.31). Catalysed by undecaprenyl diphosphate synthase: llh_12375.
  Acyl-carrier protein + Malonyl-CoA <=> Malonyl-[acyl-carrier protein]. Malonyl-CoA + Acyl-carrier protein <=> CoA + Malonyl-[acyl-carrier protein] (R01626, EC 2.3.1.39). Catalysed by [acyl-carrier-protein] S-malonyltransferase: llh_8945.
  Acetyl-CoA <=> Malonyl-CoA. ATP + Acetyl-CoA + HCO3- <=> ADP + Orthophosphate + Malonyl-CoA (R00742, EC 6.4.1.2). Catalysed by acetyl-CoA carboxylase, biotin carboxylase subunit: llh_8920; acetyl-CoA carboxylase carboxyl transferase subunit alpha: llh_8910; acetyl-CoA carboxylase carboxyl transferase subunit beta: llh_8915; acetyl-CoA carboxylase biotin carboxyl carrier protein: llh_8930.
  Malonyl-CoA <=> Dodecanoyl-[acyl-carrier protein]. Malonyl-CoA + Acetyl-CoA <=> Dodecanoyl-[acyl-carrier protein] (R11671). Catalysed by 3-oxoacyl-[acyl-carrier protein] reductase: llh_7405, llh_8835, llh_8940; enoyl-[acyl-carrier protein] reductase I: llh_10175; [acyl-carrier-protein] S-malonyltransferase: llh_8945.

Name of this pathway: Biosynthesis of secondary metabolites - Lactococcus lactis subsp. cremoris A76
KEGG pathway llr01110
Class: Pathway map
